Nucleotide salvage pathway in Escherichia coli KTE122
Subsystem of AGORA2 Escherichia coli KTE122, a genome-scale metabolic model of Escherichia coli KTE122, version 2.01. It holds 4 reactions and 6 genes.

reaction | equation | compartment | EC | gene rule | PMID
Adenine Phosphoribosyltransferase | Adenine + 5-Phospho-alpha-D-ribose 1-diphosphate → AMP + Diphosphate | cytosol | 2.4.2.7, 2.4.2.8 | WIK_RS18090 or WP_000127356.1 | -
Guanine Phosphoribosyltransferase | Guanine + 5-Phospho-alpha-D-ribose 1-diphosphate → GMP + Diphosphate | cytosol | 2.4.2.22, 2.4.2.7, 2.4.2.8 | WIK_RS09120 or WIK_RS23585 | -
Hypoxanthine Phosphoribosyltransferase (Hypoxanthine) | Hypoxanthine + 5-Phospho-alpha-D-ribose 1-diphosphate → IMP + Diphosphate | cytosol | 2.4.2.8 | WIK_RS09120 | -
uracil phosphoribosyltransferase | 5-Phospho-alpha-D-ribose 1-diphosphate + uracil → Diphosphate + UMP | cytosol | 2.4.2.9 | (WP_001295473.1 or WIK_RS05865) and unknown gene | -